Organism: Mus musculus
Category: Metabolic

## Reactions and transport
1. NADH + Dihydroxyacetone phosphate + Hydrogen Ion => NAD + Glycerol 3-phosphate; catalyst: Glycerol-3-phosphate dehydrogenase [NAD(+)], cytoplasmic (Gpd1)
2. Eicosanoyl-CoA + Glycerol 3-phosphate => Coenzyme A + LPA(20:0/0:0); catalyst: Glycerol-3-phosphate acyltransferase 1, mitochondrial (Gpam)
3. Transport: LPA(20:0/0:0) [Mitochondrial Outer Membrane] => LPA(20:0/0:0) [Endoplasmic Reticulum Membrane]
4. LPA(20:0/0:0) + Isotetradecanoyl-CoA => Coenzyme A + PA(20:0/i-14:0); catalyst: 1-acyl-sn-glycerol-3-phosphate acyltransferase beta (Agpat2)
5. Water + PA(20:0/i-14:0) => DG(20:0/i-14:0/0:0) + Phosphate; catalyst: Phosphatidate phosphatase LPIN1 (Lpin1)
6. DG(20:0/i-14:0/0:0) + Isoeicosanoyl-CoA => Coenzyme A + TG(20:0/i-14:0/i-20:0); catalyst: Diacylglycerol O-acyltransferase 1 (Dgat1)

## Linked pathways
Glycolysis via Dihydroxyacetone phosphate

## Proteins
Diacylglycerol O-acyltransferase 1 (Dgat1, Q9Z2A7); Glycerol-3-phosphate acyltransferase 1, mitochondrial (Gpam, Q61586); Phosphatidate phosphatase LPIN1 (Lpin1, Q91ZP3); 1-acyl-sn-glycerol-3-phosphate acyltransferase beta (Agpat2, Q8K3K7); Glycerol-3-phosphate dehydrogenase [NAD(+)], cytoplasmic (Gpd1, P13707)

## Metabolites
Coenzyme A; DG(20:0/i-14:0/0:0); Dihydroxyacetone phosphate; Eicosanoyl-CoA; Glycerol 3-phosphate; Hydrogen Ion; Isoeicosanoyl-CoA; Isotetradecanoyl-CoA; LPA(20:0/0:0); NAD; NADH; PA(20:0/i-14:0); Phosphate; TG(20:0/i-14:0/i-20:0); Water

## Description
A triglyceride (TG, triacylglycerol, TAG, or triacylglyceride) is an ester derived from glycerol and three fatty acids. Triglycerides are the main constituents of body fat in humans and other animals, as well as vegetable fat. They are also present in the blood to enable the bidirectional transference of adipose fat and blood glucose from the liver, and are a major component of human skin oils (Wikipedia). De novo biosynthesis of triglycerides is also known as the phosphatidic acid pathway, and it is mainly associated with the liver and adipose tissue. All membrane-localized enzymes are coloured dark green in the image. First, dihydroxyacetone phosphate (or glycerone phosphate) from glycolysis is used by the cytosolic enzyme glycerol-3-phosphate dehydrogenase [NAD(+)] to synthesize sn-glycerol 3-phosphate. Second, the mitochondrial outer membrane enzyme glycerol-3-phosphate acyltransferase esterifies an acyl-group to the sn-1 position of sn-glycerol 3-phosphate to form 1-acyl-sn-glycerol 3-phosphate (lysophosphatidic acid or LPA). The next three steps are localized to the endoplasmic reticulum membrane. The enzyme 1-acyl-sn-glycerol-3-phosphate acyltransferase converts LPA into phosphatidic acid (1,2-diacyl-sn-glycerol 3-phosphate) by esterifying an acyl-group to the sn-2 position of the glycerol backbone. Next, magnesium-dependent phosphatidate phosphatase catalyzes the conversion of phosphatidic acid into diacylglycerol. Last, the enzyme diacylglycerol O-acyltransferase synthesizes triacylglycerol from diacylglycerol and a fatty acyl-CoA.

Pathway: De Novo Triacylglycerol Biosynthesis TG(20:0/i-14:0/i-20:0) (SMP0102076, PW103116)